Staphylococcus_aureus (RamanLab/Metabolic-Modelling-of-the-ISS-Microbiome): Butanoate metabolism
Organism: Staphylococcus aureus
3 reactions and 3 genes.
The model file names no subsystems; reactions are grouped by the subsystem or pathway that their identifiers have in BiGG, VMH, KEGG or MetaCyc, so a group may be only a fragment of its pathway.

1. (R,R)-Butane-2,3-diol:NAD+ oxidoreductase, EC 1.1.1.4
   NAD + BDOH ⇌ NADH + H+ + ACTN  (cytosol)
   Genes: SAOUHSC_00086

2. Acetoin:NAD+ oxidoreductase, EC 1.1.1.5, 1.1.1.304, 1.1.1.-
   NAD + ACTN ⇌ NADH + H+ + DTYL  (cytosol)
   Genes: SAOUHSC_00086

3. Acetoacetate:CoA ligase (AMP-forming), EC 6.2.1.16
   ATP + CoA + Acetoacetate → PPi + AMP + H+ + Acetoacetyl-CoA  (cytosol)
   Genes: SAOUHSC_00557 and SAOUHSC_00198